Pathway: Fatty acid metabolism - Streptomyces sp. S8
KEGG pathway strx01212
Organism: Streptomyces sp. S8 (Prokaryotes > Bacteria > Actinomycetota > Streptomyces)
Projected from a reference pathway through KEGG orthologs, so not all of it need apply to this organism.
Only part of this genome's gene assignments is listed here.
Class: Pathway map

Reactions:
trans-Hexadec-2-enoyl-CoA <=> (S)-3-Hydroxyhexadecanoyl-CoA. (S)-3-Hydroxyhexadecanoyl-CoA <=> trans-Hexadec-2-enoyl-CoA + H2O (R04738, EC 4.2.1.17). Catalysed by enoyl-CoA hydratase: A6E92_08210.
trans-Tetradec-2-enoyl-CoA <=> (S)-3-Hydroxytetradecanoyl-CoA. (S)-3-Hydroxytetradecanoyl-CoA <=> trans-Tetradec-2-enoyl-CoA + H2O (R04740, EC 4.2.1.17). Catalysed by enoyl-CoA hydratase: A6E92_08210.
2-trans-Dodecenoyl-CoA <=> (S)-3-Hydroxydodecanoyl-CoA. (S)-3-Hydroxydodecanoyl-CoA <=> 2-trans-Dodecenoyl-CoA + H2O (R04170, EC 4.2.1.17). Catalysed by enoyl-CoA hydratase: A6E92_08210.
trans-Dec-2-enoyl-CoA <=> (S)-Hydroxydecanoyl-CoA. (S)-Hydroxydecanoyl-CoA <=> trans-Dec-2-enoyl-CoA + H2O (R04744, EC 4.2.1.17). Catalysed by enoyl-CoA hydratase: A6E92_08210.
trans-Oct-2-enoyl-CoA <=> (S)-3-Hydroxyoctanoyl-CoA. (S)-3-Hydroxyoctanoyl-CoA <=> trans-Oct-2-enoyl-CoA + H2O (R04746, EC 4.2.1.17). Catalysed by enoyl-CoA hydratase: A6E92_08210.
trans-Hex-2-enoyl-CoA <=> (S)-Hydroxyhexanoyl-CoA. (S)-Hydroxyhexanoyl-CoA <=> trans-Hex-2-enoyl-CoA + H2O (R04749, EC 4.2.1.17). Catalysed by enoyl-CoA hydratase: A6E92_08210.
Crotonoyl-CoA <=> (S)-3-Hydroxybutanoyl-CoA. (S)-3-Hydroxybutanoyl-CoA <=> Crotonoyl-CoA + H2O (R03026, EC 4.2.1.17). Catalysed by enoyl-CoA hydratase: A6E92_08210.

Modules complete in this genome:
beta-Oxidation (M00087)
